One subsystem of AGORA2 Klebsiella pneumoniae subsp pneumoniae ST258 490, a genome-scale metabolic model of Klebsiella pneumoniae subsp pneumoniae ST258 490, version 2.01: 16 reactions and 23 genes.
Reactions are grouped by the subsystem they have in other AGORA2 strains.

1. 3,4-Dihydroxy-2-butanone-4-phosphate synthase, EC 4.1.99.12
   D-ribulose 5-phosphate(2-) → 3,4-dihydroxy-2-butanone 4-phosphate + Formate + H+  (cytoplasm)
   Genes: 1212766.3."1696_6.peg or 1212766.3.388_6".peg
   MetaNetX MNXR26412

2. riboflavin synthase, EC 2.5.1.9
   4-(1-D-Ribitylamino)-5-aminouracil + 3,4-dihydroxy-2-butanone 4-phosphate → 6,7-Dimethyl-8-(1-D-ribityl)lumazine + 2 H2O + phosphate  (cytoplasm)
   Genes: 1212766.3.1906_8.peg
   MetaNetX MNXR82301

3. riboflavin synthase, EC 2.5.1.9
   2 6,7-Dimethyl-8-(1-D-ribityl)lumazine → 4-(1-D-Ribitylamino)-5-aminouracil + Riboflavin  (cytoplasm)
   Genes: 1212766.3.3914_10.peg
   MetaNetX MNXR84099

4. CTP:riboflavin 5-phosphotransferase
   CTP + Riboflavin ⇌ CDP + FMN + H+  (cytoplasm)
   Genes: WP_002917950.1

5. Acid Phosphatase (FMN), EC 3.1.3.2
   FMN + H2O → phosphate + Riboflavin  (cytoplasm)
   Genes: WP_002895889.1 or WP_004151530.1
   MetaNetX MNXR68280

6. Riboflavin Kinase, EC 2.7.1.26
   ATP + Riboflavin → ADP + FMN + H+  (cytoplasm)
   Genes: 1212766.3.2676_17_19.peg
   KEGG R00549; MetaNetX MNXR103429

7. FMN Adenylyltransferase, EC 2.7.7.2
   ATP + FMN + H+ → FAD + Diphosphate  (cytoplasm)
   Genes: 1212766.3.2676_17_19.peg
   Rhea 17240; KEGG R00161; MetaNetX MNXR95501

8. FMN reductase, EC 1.5.1.29
   FMN + H+ + NADH → Reduced FMN + NAD+  (cytoplasm)
   Genes: B333_RS0108955 or WP_002898812.1
   MetaNetX MNXR69003

9. diaminohydroxyphosphoribosylaminopryrimidine deaminase (25drapp), EC 3.5.4.26
   2,5-Diamino-6-(ribosylamino)-4-(3H)-pyrimidinone 5-phosphate + H2O + H+ → 5-Amino-6-(5-phosphoribosylamino)uracil + Ammonium  (cytoplasm)
   Genes: 1212766.3.1907_2_5.peg

10. 5-amino-6-(5-phosphoribosylamino)uracil reductase, EC 1.1.1.193
   5-Amino-6-(5-phosphoribosylamino)uracil + H+ + NADPH → 5-Amino-6-(5-phosphoribitylamino)uracil + NADP+  (cytoplasm)
   Genes: 1212766.3.1907_2_5.peg
   MetaNetX MNXR745

11. pyrimidine phosphatase, EC 3.1.3.-
   5-Amino-6-(5-phosphoribitylamino)uracil + H2O → 4-(1-D-Ribitylamino)-5-aminouracil + phosphate  (cytoplasm)
   Genes: WP_002911505.1
   MetaNetX MNXR4352

12. Ferroxidase, EC 1.16.3.1
   4 Fe2+ + 4 H+ + O2 → 4 Fe3+ + 2 H2O  (cytoplasm)
   Genes: B333_RS0117960
   MetaNetX MNXR2250

13. GTP cyclohydrolase II, EC 3.5.4.25
   GTP + 3 H2O → 2,5-Diamino-6-hydroxy-4-(5-phosphoribosylamino)-pyrimidine + Formate + 2 H+ + Diphosphate  (cytoplasm)
   Genes: 1212766.3.1696_6.peg
   MetaNetX MNXR2835

14. diaminohydroxyphosphoribosylaminopyrimidine deaminase, EC 3.5.4.26
   2,5-Diamino-6-hydroxy-4-(5-phosphoribosylamino)-pyrimidine + H2O + H+ → 5-Amino-6-(5-phosphoribosylamino)uracil + Ammonium  (cytoplasm)
   Genes: (B333_RS0109435 and (WP_004152032.1 or B333_RS0109435)) or B333_RS0106615 or WP_002905525.1
   MetaNetX MNXR82287

15. GTP diphosphokinase, EC 2.7.6.5
   ATP + GTP → AMP + Guanosine 3-diphosphate 5-triphosphate + H+  (cytoplasm)
   Genes: B333_RS0110500 or B333_RS0116050
   MetaNetX MNXR69192

16. 5-Nucleotidase (dTMP), EC 3.1.3.35, 3.1.3.5, 3.1.3.89
   H2O + NMN → phosphate + N-Ribosylnicotinamide  (cytoplasm)
   Genes: B333_RS0111145 or B333_RS0122000 or B333_RS0107460
   MetaNetX MNXR15016

Subsystem: Vitamin B2 metabolism